One subsystem of Path2Models BMID000000141379, a genome-scale metabolic model of Vibrio vulnificus (strain CMCP6): 5 reactions and 5 genes.
The model assigns no subsystems; reactions are grouped by the KEGG pathway of their KEGG reaction, so a group may be only a fragment of its pathway. Arrows are two-way because the pipeline did not curate directions.

1. acetaldehyde:NAD+ oxidoreductase (CoA-acetylating), EC 1.2.1.10
   H(+) + NADH(2-) + acetyl-CoA(4-) <=> CoA + acetaldehyde + NAD(+)  (intracellular)
   Genes: VV1_3111 or MetaCyc_GIYM_2812_MONOMER

2. 4-hydroxy-2-oxopentanoate pyruvate-lyase (acetaldehyde-forming), EC 4.1.3.39
   pyruvate + acetaldehyde <=> 4-hydroxy-2-oxopentanoate  (intracellular)

3. R02601, EC 4.2.1.-, 4.2.1.80
   H2O + 2-Hydroxy-2,4-pentadienoate <=> 4-hydroxy-2-oxopentanoate  (intracellular)
   Genes: MetaCyc_GIYM_3421_MONOMER or MetaCyc_GIYM_2502_MONOMER

4. R05297, EC 4.2.1.132, 4.2.1.80
   2-Hydroxy-cis-hex-2,4-dienoate + H2O <=> 4-hydroxy-2-oxohexanoate  (intracellular)

5. R05298, EC 4.1.3.-, 4.1.3.39
   pyruvate + propanal <=> 4-hydroxy-2-oxohexanoate  (intracellular)
   Genes: MetaCyc_GIYM_607_MONOMER

Subsystem: Xylene degradation